Cardiolipin Biosynthesis CL(a-13:0/i-19:0/a-13:0/i-12:0)[rac] (SMP0467102)

Organism: Homo sapiens
Category: Metabolite Pathway / Metabolic

Description
Cardiolipin (CL) is an important component of the inner mitochondrial membrane where it constitutes about 20% of the total lipid composition. It is essential for the optimal function of numerous enzymes that are involved in mitochondrial energy metabolism (Wikipedia). Cardiolipin biosynthesis occurs mainly in the mitochondria, but there also exists an alternative synthesis route for CDP-diacylglycerol that takes place in the endoplasmic reticulum. This second route may supplement this pathway. All membrane-localized enzymes are coloured dark green in the image. First, dihydroxyacetone phosphate (or glycerone phosphate) from glycolysis is used by the cytosolic enzyme glycerol-3-phosphate dehydrogenase [NAD(+)] to synthesize sn-glycerol 3-phosphate. Second, the mitochondrial outer membrane enzyme glycerol-3-phosphate acyltransferase esterifies an acyl-group to the sn-1 position of sn-glycerol 3-phosphate to form 1-acyl-sn-glycerol 3-phosphate (lysophosphatidic acid or LPA). Third, the enzyme 1-acyl-sn-glycerol-3-phosphate acyltransferase converts LPA into phosphatidic acid (PA or 1,2-diacyl-sn-glycerol 3-phosphate) by esterifying an acyl-group to the sn-2 position of the glycerol backbone. PA is then transferred to the inner mitochondrial membrane to continue cardiolipin synthesis. Fourth, magnesium-dependent phosphatidate cytidylyltransferase catalyzes the conversion of PA into CDP-diacylglycerol. Fifth, CDP-diacylglycerol--glycerol-3-phosphate 3-phosphatidyltransferase synthesizes phosphatidylglycerophosphate (PGP). Sixth, phosphatidylglycerophosphatase and protein-tyrosine phosphatase dephosphorylates PGP to form phosphatidylglycerol (PG). Last, cardiolipin synthase catalyzes the synthesis of cardiolipin by transferring a phosphatidyl group from a second CDP-diacylglycerol to PG. It requires a divalent metal cation cofactor.

References
PMID 16678169, PMID 21173190, PMID 22409430, PMID 16460752, PMID 24549054, PMID 7772607, PMID 14702039, PMID 17974005